One subsystem of SRR9220721.asm1 (Gibbons-Lab/2021_microbiome_course_data), a genome-scale metabolic model of an organism or community that the file does not name: 3 reactions and 4 genes.
The model file names no subsystems; reactions are grouped by the subsystem or pathway that their identifiers have in BiGG, VMH, KEGG or MetaCyc, so a group may be only a fragment of its pathway.

1. Glutathione peroxidase, EC 1.11.1.9
   2 Reduced glutathione + Hydrogen peroxide -> Oxidized glutathione + 2 H2O  (extracellular space)
   Genes: k141_149_288

2. Glutathione peridoxase, EC 1.11.1.9
   2 Reduced glutathione + Hydrogen peroxide -> Oxidized glutathione + 2 H2O  (cytosol)
   Genes: k141_149_288 or k141_149_344 or k141_187_25

3. Glutathione hydralase (periplasmic), EC 3.4.19.13
   Reduced glutathione + H2O -> Cys Gly + L-Glutamate  (cytosol)
   Genes: k141_43_107

Genes: k141_149_288, k141_149_344, k141_187_25, k141_43_107

Subsystem: Glutathione metabolism